Methionine and cysteine metabolism in Enterobacter nov ERR2221350
Subsystem of AGORA2 Enterobacter nov ERR2221350, a genome-scale metabolic model of Enterobacter nov ERR2221350, version 2.01. It holds 27 reactions and 28 genes.

1. 2-Hydroxy-3-keto-5-methylthiopentenyl-1-phosphate isomerase (HKMPPI), EC 5.3.2.5
   2-Hydroxy-3-keto-5-methylthiopentenyl-1-phosphate -> 2,3-diketo-5-methylthio-1-phosphopentane  (cytosol)
   Genes: ERR2221350.contigs.RAST.CDS.4138
   MetaNetX MNXR20759

2. Acireductone Synthase (Homo Sapiens) (DKMPPD3)
   2,3-diketo-5-methylthio-1-phosphopentane + H2O -> 1,2-Dihydroxy-5-(Methylthio)Pent-1-En-3-One + H+ + phosphate  (cytosol)
   Genes: ERR2221350.contigs.RAST.CDS.4138
   MetaNetX MNXR71471

3. Acireductone Dixoygenase 1 (Homo Sapiens) (DKMPPD2)
   1,2-Dihydroxy-5-(Methylthio)Pent-1-En-3-One + O2 -> 2-keto-4-methylthiobutyrate + Formate + H+  (cytosol)
   Genes: ERR2221350.contigs.RAST.CDS.4137
   MetaNetX MNXR81721

4. 2-keto-4-methylthiobutyrate transamination (UNK3), EC 2.6.1.5, 2.6.1.57
   2-keto-4-methylthiobutyrate + L-glutamate -> 2-Oxoglutarate + L-methionine  (cytosol)
   Genes: ERR2221350.contigs.RAST.CDS.4139
   KEGG R07396; MetaNetX MNXR95923

5. Methionine Adenosyltransferase (METAT), EC 2.5.1.6
   ATP + H2O + L-methionine -> S-Adenosyl-L-methionine + phosphate + Diphosphate  (cytosol)
   Genes: ERR2221350.contigs.RAST.CDS.464
   Rhea 21083; KEGG R00177; MetaNetX MNXR101407

6. Methyltransferase (5MTHCYST), EC 2.1.1.-
   5 Methyltetrahydropteroyltri L glutamate + S-Adenosyl-L-homocysteine + H+ <-> S-Adenosyl-L-methionine + Tetrahydropteroyltri L glutamate  (cytosol)
   Genes: ERR2221350.contigs.RAST.CDS.4525 or ERR2221350.contigs.RAST.CDS.3712
   MetaNetX MNXR29256

7. homocysteine S-methyltransferase (HCYSMT), EC 2.1.1.10
   S-Adenosyl-L-methionine + L-homocysteine -> S-Adenosyl-L-homocysteine + H+ + L-methionine  (cytosol)
   Genes: ERR2221350.contigs.RAST.CDS.3963
   MetaNetX MNXR2929

8. Adenosylhomocysteinase (AHC), EC 3.3.1.1
   S-Adenosyl-L-homocysteine + H2O <-> Adenosine + L-homocysteine  (cytosol)
   Genes: ERR2221350.contigs.RAST.CDS.4404
   MetaNetX MNXR578

9. Cystathionine Beta-Synthase (CYSTS), EC 4.2.1.22
   L-homocysteine + L-serine -> L-cystathionine + H2O  (cytosol)
   Genes: ERR2221350.contigs.RAST.CDS.5494
   Rhea 10115; KEGG R01290; MetaNetX MNXR97019

10. Cystathionine G-Lyase (CYSTGL), EC 4.4.1.1
   L-cystathionine + H2O -> 2-Oxobutanoate + L-cysteine + Ammonium  (cytosol)
   Genes: ERR2221350.contigs.RAST.CDS.5495
   Rhea 14008; KEGG R01001; MetaNetX MNXR97012

11. O-succinylhomoserine lyase (elimination), reversible (SHSL4r), EC 4.2.99.9
   H2O + O-Succinyl-L-homoserine <-> 2-Oxobutanoate + H+ + Ammonium + Succinate  (cytosol)
   Genes: ERR2221350.contigs.RAST.CDS.2561
   MetaNetX MNXR84197

12. O-succinylhomoserine lyase reversible (SHSL1r), EC 4.2.99.9
   L-cysteine + O-Succinyl-L-homoserine <-> L-cystathionine + H+ + Succinate  (cytosol)
   Genes: ERR2221350.contigs.RAST.CDS.2561
   MetaNetX MNXR15065

13. cystathionine b-lyase (CYSTL), EC 4.4.1.8
   L-cystathionine + H2O -> L-homocysteine + Ammonium + Pyruvate  (cytosol)
   Genes: ERR2221350.contigs.RAST.CDS.5513
   MetaNetX MNXR93712

14. Homocysteine Methyltransferase (HCYSMT2), EC 2.1.1.10
   L-homocysteine + S-Methyl-L-methionine -> H+ + 2 L-methionine  (cytosol)
   Genes: ERR2221350.contigs.RAST.CDS.3963
   MetaNetX MNXR2930

15. L-methionine-S-oxide reductase, reversible (METSOXR1r), EC 1.8.4.13, 1.8.4.14
   L-Methionine Sulfoxide + Reduced thioredoxin <-> H2O + L-methionine + Oxidized thioredoxin  (cytosol)
   Genes: ERR2221350.contigs.RAST.CDS.5922
   MetaNetX MNXR83306

16. 5-MethyltetrahydrofolateL-homocysteine S-methyltransferase (METSr), EC 2.1.1.13
   5-Methyltetrahydrofolate + L-homocysteine <-> H+ + L-methionine + 5,6,7,8-Tetrahydrofolate  (cytosol)
   Genes: ERR2221350.contigs.RAST.CDS.5710
   MetaNetX MNXR3495

17. cysteine synthase (Thiosulfate) (CYSS3r), EC 2.5.1.47
   O-Acetyl-L-serine + Reduced thioredoxin + thiosulfate(2-) <-> Acetate + L-cysteine + H+ + Sulfite + Oxidized thioredoxin  (cytosol)
   Genes: ERR2221350.contigs.RAST.CDS.4932 or ERR2221350.contigs.RAST.CDS.3502
   MetaNetX MNXR82091

18. Cysteine Desulfhydrase (CYSDS), EC 4.4.1.1
   L-cysteine + H2O -> Hydrogen sulfide + Ammonium + Pyruvate  (cytosol)
   Genes: ERR2221350.contigs.RAST.CDS.5495 or ERR2221350.contigs.RAST.CDS.5513
   MetaNetX MNXR82085

19. cysteine synthase (CYSS), EC 2.5.1.47
   O-Acetyl-L-serine + Hydrogen sulfide -> Acetate + L-cysteine + H+  (cytosol)
   Genes: (ERR2221350.contigs.RAST.CDS.4932 or ERR2221350.contigs.RAST.CDS.3502) or (ERR2221350.contigs.RAST.CDS.4941 or ERR2221350.contigs.RAST.CDS.3852)
   MetaNetX MNXR30965

20. O-Acetyl-L-homoserine succinate-lyase (adding cysteine) (METB1), EC 2.5.1.48
   O-Acetyl-L-homoserine + L-cysteine -> Acetate + L-cystathionine + H+  (cytosol)
   Genes: ERR2221350.contigs.RAST.CDS.2561
   MetaNetX MNXR79604

21. 5 methyltetrahydropteroyltriglutamate homocysteine S methyltransferase (MTHPTGHM), EC 2.1.1.14
   5 Methyltetrahydropteroyltri L glutamate + L-homocysteine -> L-methionine + Tetrahydropteroyltri L glutamate  (cytosol)
   Genes: ERR2221350.contigs.RAST.CDS.3712 or ERR2221350.contigs.RAST.CDS.4525
   MetaNetX MNXR7613

22. S-adenosylhomocysteine nucleosidase reversible (AHCYSNS_r), EC 3.2.2.9
   S-Adenosyl-L-homocysteine + H2O <-> Adenine + S-Ribosyl-L-homocysteine  (cytosol)
   Genes: ERR2221350.contigs.RAST.CDS.2629 and ERR2221350.contigs.RAST.CDS.2629
   MetaNetX MNXR579

23. S-ribosylhomocysteine cleavage enzyme (RHCCE), EC 4.4.1.21
   S-Ribosyl-L-homocysteine -> 4,5-dihydroxy-2,3-pentanedione + L-homocysteine  (cytosol)
   Genes: ERR2221350.contigs.RAST.CDS.747
   MetaNetX MNXR4623

24. homoserine O-succinyltransferase (HSST), EC 2.3.1.46
   L-homoserine + Succinyl-CoA -> CoA + O-Succinyl-L-homoserine  (cytosol)
   Genes: ERR2221350.contigs.RAST.CDS.5704
   MetaNetX MNXR3051

25. RE3009C
   Phosphoadenosine phosphosulfate + Reduced thioredoxin -> 2 H+ + adenosine 3,5-bismonophosphate(4-) + Sulfite + Oxidized thioredoxin  (cytosol)
   Genes: unknown gene and ERR2221350.contigs.RAST.CDS.3059
   MetaNetX MNXR83571

26. Serine acetyltransferase (EC 2.3.1.30) (SERATi)
   Acetyl-CoA + L-serine -> O-Acetyl-L-serine + CoA  (cytosol)
   Genes: ERR2221350.contigs.RAST.CDS.1242 or ERR2221350.contigs.RAST.CDS.4069 or ERR2221350.contigs.RAST.CDS.3501
   MetaNetX MNXR4808

27. L-Serine Ammonia-Lyase Ec:4.3.1.17 (r0060)
   L-serine -> Ammonium + Pyruvate  (cytosol)
   Genes: (ERR2221350.contigs.RAST.CDS.6100 or ERR2221350.contigs.RAST.CDS.3083 or ERR2221350.contigs.RAST.CDS.5334) and (ERR2221350.contigs.RAST.CDS.5334 or ERR2221350.contigs.RAST.CDS.3083 or ERR2221350.contigs.RAST.CDS.6100)
   MetaNetX MNXR84190